SRR9274987.asm1 (Gibbons-Lab/2021_microbiome_course_data): Carbohydrate Metabolism
Organism: an organism or community that the file does not name
5 reactions and 2 genes.
The model file names no subsystems; reactions are grouped by the subsystem or pathway that their identifiers have in BiGG, VMH, KEGG or MetaCyc, so a group may be only a fragment of its pathway.

1. Alpha-D-Glucose 1-epimerase
   D-Glucose ⇌ Beta-D-Glucose  (cytosol)

2. ATP D-glucose 6-phosphotransferase
   ATP + Beta-D-Glucose → ADP + Beta D glucose 6 phosphate + H+  (cytosol)
   Genes: k141_77_42

3. Hexokinase (D-glucose:ATP)
   ATP + D-Glucose → ADP + D-Glucose 6-phosphate + H+  (cytosol)
   Genes: k141_77_42

4. Hexokinase (D-fructose:ATP)
   ATP + D-Fructose → ADP + D-Fructose 6-phosphate + H+  (cytosol)
   Genes: k141_23_24

5. Ribokinase reversible
   ATP + D-Ribose → ADP + Alpha-D-Ribose 5-phosphate + H+  (cytosol)
   Genes: k141_23_24

Genes: k141_77_42, k141_23_24